O-glycan degradation in Escherichia coli KD2
Subsystem of AGORA2 Escherichia coli KD2, a genome-scale metabolic model of Escherichia coli KD2, version 2.01. It holds 5 reactions and 2 genes.

1. GD1b synthase
   CMP-N-acetyl-beta-neuraminate(2-) + ganglioside GM1 <-> CMP + GD1b + proton  (cytosol)
   Genes: ECKD2_RS20475

2. GD2 synthase
   N-Acetyl-D-galactosaminyl-1,4-beta-N-acetylneuraminyl-2,3-alpha-D- galactosyl-1,4-beta-D-glucosylceramide + CMP-N-acetyl-beta-neuraminate(2-) <-> CMP + GD2 + proton  (cytosol)
   Genes: ECKD2_RS20475

3. GQ1 synthase
   CMP-N-acetyl-beta-neuraminate(2-) + GT1a <-> CMP + GQ1 + proton  (cytosol)
   Genes: ECKD2_RS20475

4. GT1b synthase
   CMP-N-acetyl-beta-neuraminate(2-) + N-acetylneuraminosyl-D-galactosyl-N-acetyl-D-galactosaminyl-(N-acetylneuraminosyl)-D-galactosyl-D-glucosylceramide dianion <-> CMP + GT1b + proton  (cytosol)
   Genes: ECKD2_RS20475

5. Sialidase, Cytosol (Neu2)
   GT1b + Water -> N-acetylneuraminate + GD1b  (cytosol)
   Genes: WP_000871496.1